One subsystem of AGORA2 Pseudomonas aeruginosa LESB58, a genome-scale metabolic model of Pseudomonas aeruginosa LESB58, version 2.01: 12 reactions and 16 genes.
Reactions are grouped by the subsystem they have in other AGORA2 strains.

reaction | equation | compartment | EC | gene rule | PMID
adenylsuccinate lyase | N6-(1,2-Dicarboxyethyl)-AMP ⇌ AMP + Fumarate | cytoplasm | 4.3.2.2 | WP_012613755.1 or PLES_RS12860 or PLES_RS07870 or WP_003090442.1 or WP_012613756.1 or WP_012613756.1 or WP_003090442.1 or PLES_RS12860 or WP_012613755.1 or PLES_RS07870 | -
adenylosuccinate lyase | (S)-2-[5-Amino-1-(5-phospho-D-ribosyl)imidazole-4-carboxamido]succinate ⇌ 5-Amino-1-(5-Phospho-D-ribosyl)imidazole-4-carboxamide + Fumarate | cytoplasm | 4.3.2.2 | PLES_RS07870 or PLES_RS12860 or WP_012613755.1 or WP_012613756.1 or WP_003090442.1 or WP_003090442.1 or WP_012613756.1 or WP_012613755.1 or PLES_RS12860 or PLES_RS07870 | -
Phosphoribosylaminoimidazolecarboxamide Formyltransferase | 10-Formyltetrahydrofolate + 5-Amino-1-(5-Phospho-D-ribosyl)imidazole-4-carboxamide ⇌ 5-Formamido-1-(5-phospho-D-ribosyl)imidazole-4-carboxamide + 5,6,7,8-Tetrahydrofolate | cytoplasm | 2.1.2.3 | 557722.4.5385_12.peg | -
IMP Cyclohydrolase | H2O + IMP ⇌ 5-Formamido-1-(5-phospho-D-ribosyl)imidazole-4-carboxamide | cytoplasm | 2.1.2.3, 3.5.4.10 | 557722.4.5385_12.peg | -
Glutamine Phosphoribosyldiphosphate Amidotransferase | L-glutamine + H2O + 5-Phospho-alpha-D-ribose 1-diphosphate → L-glutamate + Diphosphate + 5-Phospho-beta-D-ribosylamine | cytoplasm | 2.4.2.14 | 557722.4.2023.peg | -
phosphoribosylglycinamide synthetase | ATP + Glycine + 5-Phospho-beta-D-ribosylamine → ADP + N1-(5-Phospho-D-ribosyl)glycinamide + H+ + phosphate | cytoplasm | 6.3.4.13 | 557722.4.5386.peg | -
phosphoribosylglycinamide formyltransferase, irreversible | 10-Formyltetrahydrofolate + N1-(5-Phospho-D-ribosyl)glycinamide → N2-Formyl-N1-(5-phospho-D-ribosyl)glycinamide + H+ + 5,6,7,8-Tetrahydrofolate | cytoplasm | 2.1.2.2 | 557722.4.4503_3.peg | -
Phosphoribosylformylglycinamidine Synthase | ATP + N2-Formyl-N1-(5-phospho-D-ribosyl)glycinamide + L-glutamine + H2O → ADP + 2-(Formamido)-N1-(5-phospho-D-ribosyl)acetamidine + L-glutamate + H+ + phosphate | cytoplasm | 6.3.5.3 | 557722.4.1266_5_6.peg or 557722.4.1266_5_6.peg | -
phosphoribosylaminoimidazole synthase | ATP + 2-(Formamido)-N1-(5-phospho-D-ribosyl)acetamidine → ADP + 5-amino-1-(5-phospho-D-ribosyl)imidazole + 2 H+ + phosphate | cytoplasm | 6.3.3.1 | 557722.4.4502_8.peg | -
Phosphoribosylaminoimidazole carboxylase | 5-amino-1-(5-phospho-D-ribosyl)imidazole + ATP + Bicarbonate → 5-amino-1-(5-phospho-D-ribosyl)imidazole-4-carboxylate + ADP + H+ + phosphate | cytoplasm | 4.1.1.21 | 557722.4.5983_15.peg or 557722.4.5984_22.peg | -
phosphoribosylaminoimidazolesuccinocarboxamide synthase | 5-amino-1-(5-phospho-D-ribosyl)imidazole-4-carboxylate + L-aspartate + ATP → (S)-2-[5-Amino-1-(5-phospho-D-ribosyl)imidazole-4-carboxamido]succinate + ADP + H+ + phosphate | cytoplasm | 6.3.2.6 | 557722.4.4445_10.peg | -
GAR transformylase-T | ATP + Formate + N1-(5-Phospho-D-ribosyl)glycinamide → ADP + N2-Formyl-N1-(5-phospho-D-ribosyl)glycinamide + H+ + phosphate | cytoplasm | 2.1.2.- | PLES_RS06370 or WP_003092658.1 | -

Genes: WP_012613755.1, PLES_RS12860, PLES_RS07870, WP_003090442.1, WP_012613756.1, 557722.4.5385_12.peg, 557722.4.5983_15.peg, 557722.4.5984_22.peg, 557722.4.4503_3.peg, PLES_RS06370, WP_003092658.1, 557722.4.2023.peg, 557722.4.5386.peg, 557722.4.4502_8.peg, 557722.4.4445_10.peg, 557722.4.1266_5_6.peg

Subsystem: Purine synthesis